CoA synthesis in Enterococcus faecium E1578
Subsystem of AGORA2 Enterococcus faecium E1578, a genome-scale metabolic model of Enterococcus faecium E1578, version 2.01. It holds 9 reactions and 10 genes.

- apoprotein + CoA -> acyl carrier protein + H+ + adenosine 3,5-bismonophosphate(4-) in the cytosol. acyl-carrier protein synthase (EC 2.7.8.7), encoded by OIC_RS06830. MetaNetX MNXR81542.
- 2-Dehydropantoate + H+ + NADPH -> NADP+ + (R)-Pantoate in the cytosol. 2-dehydropantoate 2-reductase (EC 1.1.1.169), encoded by 1138900.3.274.peg or 1138900.3.597.peg.
- ATP + (R)-Pantothenate -> D-4-Phosphopantothenate + ADP + H+ in the cytosol. Pantothenate Kinase (EC 2.7.1.33), encoded by 1138900.3.53_7.peg. Rhea 16376; KEGG R03018; MetaNetX MNXR103050.
- D-4-Phosphopantothenate + ATP + L-cysteine -> N-((R)-4-Phosphopantothenoyl)-L-cysteine + AMP + H+ + Diphosphate in the cytosol. Phosphopantothenate-Cysteine Ligase (EC 6.3.2.-, 6.3.2.5), encoded by OIC_RS08880 or OIC_RS08885. Rhea 25159; KEGG R04230; MetaNetX MNXR103120.
- N-((R)-4-Phosphopantothenoyl)-L-cysteine + H+ -> CO2 + Pantetheine 4-phosphate in the cytosol. Phosphopantothenoylcysteine Decarboxylase (EC 4.1.1.36), encoded by 1138900.3.637.peg. Rhea 16796; KEGG R03269; MetaNetX MNXR103098.
- ATP + H+ + Pantetheine 4-phosphate -> Dephospho-CoA + Diphosphate in the cytosol. Phosphopantetheine Adenylyltransferase (Ec 2.7.7.3), encoded by 1138900.3.1492_15.peg. MetaNetX MNXR4514.
- ATP + Dephospho-CoA -> ADP + CoA + H+ in the cytosol. Dephospho Coenzyme A Kinase (EC 2.7.1.24), encoded by 1138900.3.1105_12.peg. Rhea 18248; KEGG R00130; MetaNetX MNXR97762.
- ATP + pantetheine <-> ADP + H+ + Pantetheine 4-phosphate in the cytosol. ATP:Pantothenate 4-Phosphotransferase (EC 2.7.1.33), encoded by 1138900.3.53_7.peg. MetaNetX MNXR5843.
- D-4-Phosphopantothenate + CTP + L-cysteine -> N-((R)-4-Phosphopantothenoyl)-L-cysteine + CMP + H+ + Diphosphate in the cytosol. (R)-4-Phosphopantothenate:L-Cysteine Ligase Ec:6.3.2.5, encoded by 1138900.3.638.peg. MetaNetX MNXR4400.

Genes: OIC_RS06830, 1138900.3.1105_12.peg, 1138900.3.274.peg, 1138900.3.597.peg, 1138900.3.53_7.peg, 1138900.3.637.peg, OIC_RS08880, OIC_RS08885, 1138900.3.1492_15.peg, 1138900.3.638.peg